# Metabolic pathways - Kosakonia calanthes (part 2 of 8)
KEGG pathway kca01100
Organism: Kosakonia calanthes (Prokaryotes > Bacteria > Enterobacteria > Kosakonia)
The steps and any description are KEGG's general ones. This genome's genes are matched to them by orthology.
Only part of this genome's gene assignments is listed here.

## Histidine biosynthesis, PRPP => histidine (module M00026, complete in this genome)
(4) 5-(5-Phospho-D-ribosylaminoformimino)-1-(5-phosphoribosyl)-imidazole-4-carboxamide <=> N-(5'-Phospho-D-1'-ribulosylformimino)-5-amino-1-(5''-phospho-D-ribosyl)-4-imidazolecarboxamide (R04640, EC 5.3.1.16). Catalysed by phosphoribosylformimino-5-aminoimidazole carboxamide ribotide isomerase: hisA (AAEY27_08345).
(5) N-(5'-Phospho-D-1'-ribulosylformimino)-5-amino-1-(5''-phospho-D-ribosyl)-4-imidazolecarboxamide <=> D-erythro-1-(Imidazol-4-yl)glycerol 3-phosphate. N-(5'-Phospho-D-1'-ribulosylformimino)-5-amino-1-(5''-phospho-D-ribosyl)-4-imidazolecarboxamide + L-Glutamine <=> D-erythro-1-(Imidazol-4-yl)glycerol 3-phosphate + 1-(5'-Phosphoribosyl)-5-amino-4-imidazolecarboxamide + L-Glutamate (R04558, EC 4.3.2.10). Catalysed by imidazole glycerol-phosphate synthase subunit HisF: hisF (AAEY27_08340); imidazole glycerol-phosphate synthase subunit HisH: hisH (AAEY27_08350).
(6) D-erythro-1-(Imidazol-4-yl)glycerol 3-phosphate <=> 3-(Imidazol-4-yl)-2-oxopropyl phosphate. D-erythro-1-(Imidazol-4-yl)glycerol 3-phosphate <=> 3-(Imidazol-4-yl)-2-oxopropyl phosphate + H2O (R03457, EC 4.2.1.19). Catalysed by imidazoleglycerol-phosphate dehydratase / histidinol-phosphatase: hisB (AAEY27_08355).
(7) 3-(Imidazol-4-yl)-2-oxopropyl phosphate <=> L-Histidinol phosphate. L-Histidinol phosphate + 2-Oxoglutarate <=> 3-(Imidazol-4-yl)-2-oxopropyl phosphate + L-Glutamate (R03243, EC 2.6.1.9). Catalysed by histidinol-phosphate aminotransferase: hisC (AAEY27_08360).
(8) L-Histidinol phosphate <=> L-Histidinol. L-Histidinol phosphate + H2O <=> L-Histidinol + Orthophosphate (R03013, EC 3.1.3.15). Catalysed by imidazoleglycerol-phosphate dehydratase / histidinol-phosphatase: hisB.
(9) L-Histidinol <=> L-Histidinal. L-Histidinol + NAD+ <=> L-Histidinal + NADH + H+ (R03012, EC 1.1.1.23). Catalysed by histidinol dehydrogenase: hisD (AAEY27_08365).
(10) L-Histidinal <=> L-Histidine. L-Histidinal + H2O + NAD+ <=> L-Histidine + NADH + H+ (R01163, EC 1.1.1.23). Catalysed by histidinol dehydrogenase: hisD.

## Glycolysis (Embden-Meyerhof pathway), glucose => pyruvate (module M00001, complete in this genome)
(1) alpha-D-Glucose <=> alpha-D-Glucose 6-phosphate. ATP + alpha-D-Glucose <=> ADP + alpha-D-Glucose 6-phosphate (R01786, EC 2.7.1.2). Catalysed by glucokinase: glk (AAEY27_07000).
(2) alpha-D-Glucose 6-phosphate <=> D-Fructose 6-phosphate (R13199, EC 5.3.1.9). Catalysed by glucose-6-phosphate isomerase: pgi (AAEY27_20730).
(3) D-Fructose 6-phosphate <=> D-Fructose 1,6-bisphosphate. ATP + D-Fructose 6-phosphate <=> ADP + D-Fructose 1,6-bisphosphate (R00756, EC 2.7.1.11). Catalysed by 6-phosphofructokinase 1: pfkA (AAEY27_21710); 6-phosphofructokinase 2: pfkB (AAEY27_12735).
(4) D-Fructose 1,6-bisphosphate <=> Glycerone phosphate + D-Glyceraldehyde 3-phosphate (R01068, EC 4.1.2.13). Catalysed by fructose-bisphosphate aldolase, class I: fbaB (AAEY27_07995).
(5) Glycerone phosphate <=> D-Glyceraldehyde 3-phosphate. D-Glyceraldehyde 3-phosphate <=> Glycerone phosphate (R01015, EC 5.3.1.1). Catalysed by triosephosphate isomerase (TIM): tpiA (AAEY27_21690).
(6) D-Glyceraldehyde 3-phosphate <=> 3-Phospho-D-glyceroyl phosphate. D-Glyceraldehyde 3-phosphate + Orthophosphate + NAD+ <=> 3-Phospho-D-glyceroyl phosphate + NADH + H+ (R01061, EC 1.2.1.12). Catalysed by glyceraldehyde 3-phosphate dehydrogenase (phosphorylating): gap (AAEY27_10135), gap (AAEY27_11065), gapA (AAEY27_12910).
(7) 3-Phospho-D-glyceroyl phosphate <=> 3-Phospho-D-glycerate. ATP + 3-Phospho-D-glycerate <=> ADP + 3-Phospho-D-glyceroyl phosphate (R01512, EC 2.7.2.3). Catalysed by phosphoglycerate kinase: pgk (AAEY27_04090).
(8) 3-Phospho-D-glycerate <=> 2-Phospho-D-glycerate. 2-Phospho-D-glycerate <=> 3-Phospho-D-glycerate (R01518, EC 5.4.2.11, 5.4.2.12). Catalysed by 2,3-bisphosphoglycerate-dependent phosphoglycerate mutase: gpmA (AAEY27_15135); 2,3-bisphosphoglycerate-independent phosphoglycerate mutase: gpmM (AAEY27_00740); 2,3-bisphosphoglycerate-dependent phosphoglycerate mutase: gpmB (AAEY27_18625).
(9) 2-Phospho-D-glycerate <=> Phosphoenolpyruvate. 2-Phospho-D-glycerate <=> Phosphoenolpyruvate + H2O (R00658, EC 4.2.1.11). Catalysed by enolase 1/2/3: eno (AAEY27_17150), eno (AAEY27_17540).
(10) Phosphoenolpyruvate <=> Pyruvate. ATP + Pyruvate <=> ADP + Phosphoenolpyruvate (R00200, EC 2.7.1.40). Catalysed by pyruvate kinase: pyk (AAEY27_09520), pykF (AAEY27_12525).

## Methionine biosynthesis, aspartate => homoserine => methionine (module M00017, complete in this genome)
(1) L-Aspartate <=> 4-Phospho-L-aspartate. ATP + L-Aspartate <=> ADP + 4-Phospho-L-aspartate (R00480, EC 2.7.2.4). Catalysed by aspartate kinase: lysC (AAEY27_20735); bifunctional aspartokinase / homoserine dehydrogenase 1: thrA (AAEY27_18585).
(2) 4-Phospho-L-aspartate <=> L-Aspartate 4-semialdehyde. L-Aspartate 4-semialdehyde + Orthophosphate + NADP+ <=> 4-Phospho-L-aspartate + NADPH + H+ (R02291, EC 1.2.1.11). Catalysed by aspartate-semialdehyde dehydrogenase: asd (AAEY27_01625).
(3) L-Aspartate 4-semialdehyde <=> L-Homoserine. L-Homoserine + NAD+ <=> L-Aspartate 4-semialdehyde + NADH + H+ (R01773, EC 1.1.1.3). Catalysed by bifunctional aspartokinase / homoserine dehydrogenase 1: thrA. Alternatively: L-Homoserine + NADP+ <=> L-Aspartate 4-semialdehyde + NADPH + H+ (R01775, EC 1.1.1.3). Catalysed by bifunctional aspartokinase / homoserine dehydrogenase 1: thrA.
(4) L-Homoserine <=> O-Succinyl-L-homoserine. Succinyl-CoA + L-Homoserine <=> CoA + O-Succinyl-L-homoserine (R01777, EC 2.3.1.46). Catalysed by homoserine O-succinyltransferase/O-acetyltransferase: metA (AAEY27_20830).
(5) O-Succinyl-L-homoserine <=> L-Cystathionine. O-Succinyl-L-homoserine + L-Cysteine <=> L-Cystathionine + Succinate (R03260, EC 2.5.1.48). Catalysed by cystathionine gamma-synthase: metB (AAEY27_21605).
(6) From the product of step 3: L-Homoserine <=> O-Phospho-L-homoserine. ATP + L-Homoserine <=> ADP + O-Phospho-L-homoserine (R01771, EC 2.7.1.39). Catalysed by homoserine kinase: thrB (AAEY27_18580).
(7) O-Phospho-L-homoserine <=> L-Cystathionine. Reaction R13363.
(8) L-Cystathionine <=> L-Homocysteine. L-Cystathionine + H2O <=> L-Homocysteine + Ammonia + Pyruvate (R01286, EC 4.4.1.13). Catalysed by cysteine-S-conjugate beta-lyase: metC (AAEY27_03685).
(9) L-Homocysteine <=> L-Methionine. 5-Methyltetrahydrofolate + L-Homocysteine <=> Tetrahydrofolate + L-Methionine (R00946, EC 2.1.1.13). Catalysed by 5-methyltetrahydrofolate--homocysteine methyltransferase: metH (AAEY27_20800). Alternatively: 5-Methyltetrahydropteroyltri-L-glutamate + L-Homocysteine <=> Tetrahydropteroyltri-L-glutamate + L-Methionine (R04405, EC 2.1.1.14). Catalysed by 5-methyltetrahydropteroyltriglutamate--homocysteine methyltransferase: metE (AAEY27_21150).

## Methionine salvage pathway (module M00034, complete in this genome)
(1) L-Methionine <=> S-Adenosyl-L-methionine. Orthophosphate + Diphosphate + S-Adenosyl-L-methionine <=> ATP + L-Methionine + H2O (R00177, EC 2.5.1.6). Catalysed by S-adenosylmethionine synthetase: metK (AAEY27_04050).
(2) S-Adenosyl-L-methionine <=> S-Adenosylmethioninamine. S-Adenosyl-L-methionine + H+ <=> S-Adenosylmethioninamine + CO2 (R00178, EC 4.1.1.50). Catalysed by S-adenosylmethionine decarboxylase: speD (AAEY27_18105).
(3) S-Adenosylmethioninamine <=> 5'-Methylthioadenosine. S-Adenosylmethioninamine + Putrescine <=> 5'-Methylthioadenosine + Spermidine (R01920, EC 2.5.1.16). Catalysed by spermidine synthase: speE (AAEY27_18100).
(4) 5'-Methylthioadenosine <=> 5-Methylthio-D-ribose. 5'-Methylthioadenosine + H2O <=> Adenine + 5-Methylthio-D-ribose (R01401, EC 3.2.2.9). Catalysed by adenosylhomocysteine nucleosidase: mtnN (AAEY27_17950).
(5) 5-Methylthio-D-ribose <=> S-Methyl-5-thio-D-ribose 1-phosphate. ATP + 5-Methylthio-D-ribose <=> ADP + S-Methyl-5-thio-D-ribose 1-phosphate (R04143, EC 2.7.1.100). Catalysed by 5-methylthioribose kinase: mtnK (AAEY27_15790).
  Alternative to steps 4-5: 5'-Methylthioadenosine <=> S-Methyl-5-thio-D-ribose 1-phosphate. 5'-Methylthioadenosine + Orthophosphate <=> Adenine + S-Methyl-5-thio-D-ribose 1-phosphate (R01402, EC 2.4.2.28). Catalysed by purine-nucleoside/S-methyl-5'-thioadenosine phosphorylase / adenosine deaminase: yfiH (AAEY27_05960).
(6) S-Methyl-5-thio-D-ribose 1-phosphate <=> S-Methyl-5-thio-D-ribulose 1-phosphate (R04420, EC 5.3.1.23). Catalysed by methylthioribose-1-phosphate isomerase: mtnA (AAEY27_15785).
(7) S-Methyl-5-thio-D-ribulose 1-phosphate <=> 2,3-Diketo-5-methylthiopentyl-1-phosphate. Reaction R07392.
(8) 2,3-Diketo-5-methylthiopentyl-1-phosphate <=> 2-Hydroxy-3-keto-5-methylthiopentenyl-1-phosphate. Reaction R07393.
(9) 2-Hydroxy-3-keto-5-methylthiopentenyl-1-phosphate <=> 1,2-Dihydroxy-5-(methylthio)pent-1-en-3-one. Reaction R07394.
  Alternative to steps 8-9: 2,3-Diketo-5-methylthiopentyl-1-phosphate <=> 1,2-Dihydroxy-5-(methylthio)pent-1-en-3-one. 2,3-Diketo-5-methylthiopentyl-1-phosphate + H2O <=> 1,2-Dihydroxy-5-(methylthio)pent-1-en-3-one + Orthophosphate (R07395, EC 3.1.3.77). Catalysed by enolase-phosphatase E1: mtnC (AAEY27_15715).
(10) 1,2-Dihydroxy-5-(methylthio)pent-1-en-3-one <=> 4-Methylthio-2-oxobutanoic acid. Reaction R07364.
(11) 4-Methylthio-2-oxobutanoic acid <=> L-Methionine. 4-Methylthio-2-oxobutanoic acid + L-Glutamate <=> L-Methionine + 2-Oxoglutarate (R07396, EC 2.6.1.57). Catalysed by aromatic-amino-acid transaminase: tyrB (AAEY27_20580).

## KDO2-lipid A biosynthesis, Raetz pathway, LpxL-LpxM type (module M00060, complete in this genome)
(1) UDP-N-acetyl-alpha-D-glucosamine <=> UDP-3-O-(3-hydroxytetradecanoyl)-N-acetylglucosamine. (3R)-3-Hydroxytetradecanoyl-[acyl-carrier protein] + UDP-N-acetyl-alpha-D-glucosamine <=> Acyl-carrier protein + UDP-3-O-(3-hydroxytetradecanoyl)-N-acetylglucosamine (R04567, EC 2.3.1.129). Catalysed by UDP-N-acetylglucosamine acyltransferase: lpxA (AAEY27_17850).
(2) UDP-3-O-(3-hydroxytetradecanoyl)-N-acetylglucosamine <=> UDP-3-O-(3-hydroxytetradecanoyl)-D-glucosamine. UDP-3-O-(3-hydroxytetradecanoyl)-N-acetylglucosamine + H2O <=> UDP-3-O-(3-hydroxytetradecanoyl)-D-glucosamine + Acetate (R04587, EC 3.5.1.108). Catalysed by UDP-3-O-[3-hydroxymyristoyl] N-acetylglucosamine deacetylase: lpxC (AAEY27_18230).
(3) UDP-3-O-(3-hydroxytetradecanoyl)-D-glucosamine <=> UDP-2,3-bis(3-hydroxytetradecanoyl)glucosamine. UDP-3-O-(3-hydroxytetradecanoyl)-D-glucosamine + (3R)-3-Hydroxytetradecanoyl-[acyl-carrier protein] <=> UDP-2,3-bis(3-hydroxytetradecanoyl)glucosamine + Acyl-carrier protein (R04550, EC 2.3.1.191). Catalysed by UDP-3-O-[3-hydroxymyristoyl] glucosamine N-acyltransferase: lpxD (AAEY27_17860).
(4) UDP-2,3-bis(3-hydroxytetradecanoyl)glucosamine <=> Lipid X. UDP-2,3-bis(3-hydroxytetradecanoyl)glucosamine + H2O <=> UMP + Lipid X (R04549, EC 3.6.1.54). Catalysed by UDP-2,3-diacylglucosamine hydrolase: lpxH (AAEY27_16235).
(5) UDP-2,3-bis(3-hydroxytetradecanoyl)glucosamine + Lipid X <=> Lipid A disaccharide. UDP-2,3-bis(3-hydroxytetradecanoyl)glucosamine + Lipid X <=> UDP + Lipid A disaccharide (R04606, EC 2.4.1.182). Catalysed by lipid-A-disaccharide synthase: lpxB (AAEY27_17845).
(6) Lipid A disaccharide <=> 2,3,2'3'-Tetrakis(3-hydroxytetradecanoyl)-D-glucosaminyl-1,6-beta-D-glucosamine 1,4'-bisphosphate. ATP + Lipid A disaccharide <=> ADP + 2,3,2'3'-Tetrakis(3-hydroxytetradecanoyl)-D-glucosaminyl-1,6-beta-D-glucosamine 1,4'-bisphosphate (R04657, EC 2.7.1.130). Catalysed by tetraacyldisaccharide 4'-kinase: lpxK (AAEY27_14285).
(7) 2,3,2'3'-Tetrakis(3-hydroxytetradecanoyl)-D-glucosaminyl-1,6-beta-D-glucosamine 1,4'-bisphosphate <=> 3-Deoxy-D-manno-octulosonyl-lipid IV(A). 2,3,2'3'-Tetrakis(3-hydroxytetradecanoyl)-D-glucosaminyl-1,6-beta-D-glucosamine 1,4'-bisphosphate + CMP-3-deoxy-D-manno-octulosonate <=> 3-Deoxy-D-manno-octulosonyl-lipid IV(A) + CMP (R04658, EC 2.4.99.12). Catalysed by 3-deoxy-D-manno-octulosonic-acid transferase: waaA (AAEY27_00645).
(8) 3-Deoxy-D-manno-octulosonyl-lipid IV(A) <=> KDO2-lipid IVA. 3-Deoxy-D-manno-octulosonyl-lipid IV(A) + CMP-3-deoxy-D-manno-octulosonate <=> KDO2-lipid IVA + CMP (R05074, EC 2.4.99.13). Catalysed by 3-deoxy-D-manno-octulosonic-acid transferase: waaA.
(9) KDO2-lipid IVA <=> Lauroyl-KDO2-lipid IV(A). Reaction R05146.
(10) Lauroyl-KDO2-lipid IV(A) <=> KDO2-lipid A. Tetradecanoyl-[acp] + Lauroyl-KDO2-lipid IV(A) <=> KDO2-lipid A + Acyl-carrier protein (R05075, EC 2.3.1.243). Catalysed by lauroyl-Kdo2-lipid IVA myristoyltransferase: lpxM (AAEY27_09515).

## Menaquinone biosynthesis, chorismate (+ polyprenyl-PP) => menaquinol (module M00116, complete in this genome)
(1) Chorismate <=> Isochorismate (R01717, EC 5.4.4.2). Catalysed by menaquinone-specific isochorismate synthase: menF (AAEY27_07455).
(2) Isochorismate <=> 2-Succinyl-5-enolpyruvyl-6-hydroxy-3-cyclohexene-1-carboxylate. Isochorismate + 2-Oxoglutarate <=> 2-Succinyl-5-enolpyruvyl-6-hydroxy-3-cyclohexene-1-carboxylate + CO2 (R08165, EC 2.2.1.9). Catalysed by 2-succinyl-5-enolpyruvyl-6-hydroxy-3-cyclohexene-1-carboxylate synthase: menD (AAEY27_07460).
(3) 2-Succinyl-5-enolpyruvyl-6-hydroxy-3-cyclohexene-1-carboxylate <=> (1R,6R)-6-Hydroxy-2-succinylcyclohexa-2,4-diene-1-carboxylate. 2-Succinyl-5-enolpyruvyl-6-hydroxy-3-cyclohexene-1-carboxylate <=> (1R,6R)-6-Hydroxy-2-succinylcyclohexa-2,4-diene-1-carboxylate + Pyruvate (R08166, EC 4.2.99.20). Catalysed by 2-succinyl-6-hydroxy-2,4-cyclohexadiene-1-carboxylate synthase: menH (AAEY27_07465).
(4) (1R,6R)-6-Hydroxy-2-succinylcyclohexa-2,4-diene-1-carboxylate <=> 2-Succinylbenzoate. 2-Succinylbenzoate + H2O <=> (1R,6R)-6-Hydroxy-2-succinylcyclohexa-2,4-diene-1-carboxylate (R04031, EC 4.2.1.113). Catalysed by o-succinylbenzoate synthase: menC (AAEY27_07475).
(5) 2-Succinylbenzoate <=> 2-Succinylbenzoyl-CoA. ATP + 2-Succinylbenzoate + CoA <=> AMP + Diphosphate + 2-Succinylbenzoyl-CoA (R04030, EC 6.2.1.26). Catalysed by o-succinylbenzoate---CoA ligase: menE (AAEY27_07480).
(6) 2-Succinylbenzoyl-CoA <=> 1,4-Dihydroxy-2-naphthoyl-CoA. 2-Succinylbenzoyl-CoA <=> 1,4-Dihydroxy-2-naphthoyl-CoA + H2O (R07263, EC 4.1.3.36). Catalysed by naphthoate synthase: menB (AAEY27_07470).
(7) 1,4-Dihydroxy-2-naphthoyl-CoA <=> 1,4-Dihydroxy-2-naphthoate. 1,4-Dihydroxy-2-naphthoyl-CoA + H2O <=> 1,4-Dihydroxy-2-naphthoate + CoA (R07262, EC 3.1.2.28). Catalysed by 1,4-dihydroxy-2-naphthoyl-CoA hydrolase: menI (AAEY27_12590).
(8) 1,4-Dihydroxy-2-naphthoate + all-trans-Polyprenyl diphosphate <=> Demethylmenaquinol. all-trans-Polyprenyl diphosphate + 1,4-Dihydroxy-2-naphthoate <=> Demethylmenaquinol + Diphosphate + CO2 (R10757, EC 2.5.1.74). Catalysed by 1,4-dihydroxy-2-naphthoate polyprenyltransferase: menA (AAEY27_21645).
(9) Demethylmenaquinol <=> Menaquinol. Demethylmenaquinol + S-Adenosyl-L-methionine <=> Menaquinol + S-Adenosyl-L-homocysteine (R09736, EC 2.1.1.163). Catalysed by demethylmenaquinone methyltransferase / 2-methoxy-6-polyprenyl-1,4-benzoquinol methylase: ubiE (AAEY27_21130).

## Ubiquinone biosynthesis, prokaryotes, chorismate (+ polyprenyl-PP) => ubiquinol (module M00117, complete in this genome)
(1) Chorismate <=> 4-Hydroxybenzoate. 4-Hydroxybenzoate + Pyruvate <=> Chorismate (R01302, EC 4.1.3.40). Catalysed by chorismate lyase: ubiC (AAEY27_20655).
(2) 4-Hydroxybenzoate + all-trans-Polyprenyl diphosphate <=> 4-Hydroxy-3-polyprenylbenzoate. all-trans-Polyprenyl diphosphate + 4-Hydroxybenzoate <=> 4-Hydroxy-3-polyprenylbenzoate + Diphosphate (R05000, EC 2.5.1.39). Catalysed by 4-hydroxybenzoate polyprenyltransferase: ubiA (AAEY27_20650).
(3) 4-Hydroxy-3-polyprenylbenzoate <=> 2-Polyprenylphenol. 2-Polyprenylphenol + CO2 <=> 4-Hydroxy-3-polyprenylbenzoate (R04985, EC 4.1.1.98). Catalysed by 4-hydroxy-3-polyprenylbenzoate decarboxylase: ubiD (AAEY27_21090).
(4) 2-Polyprenylphenol <=> 2-Polyprenyl-6-hydroxyphenol. 2-Polyprenylphenol + NADPH + H+ + Oxygen <=> 2-Polyprenyl-6-hydroxyphenol + NADP+ + H2O (R08768, EC 1.14.13.240). Catalysed by 2-polyprenylphenol 6-hydroxylase: ubiI (AAEY27_04160).
(5) 2-Polyprenyl-6-hydroxyphenol <=> 2-Polyprenyl-6-methoxyphenol. 2-Polyprenyl-6-hydroxyphenol + S-Adenosyl-L-methionine <=> 2-Polyprenyl-6-methoxyphenol + S-Adenosyl-L-homocysteine (R08769, EC 2.1.1.222). Catalysed by 2-polyprenyl-6-hydroxyphenyl methylase / 3-demethylubiquinone-9 3-methyltransferase: ubiG (AAEY27_07545).
(6) 2-Polyprenyl-6-methoxyphenol <=> 2-Methoxy-6-all-trans-polyprenyl-1,4-benzoquinol. 2-Polyprenyl-6-methoxyphenol + Oxygen <=> 2-Methoxy-6-all-trans-polyprenyl-1,4-benzoquinol + H2O (R12658, EC 1.14.13.-). Catalysed by 2-octaprenyl-6-methoxyphenol hydroxylase: ubiH (AAEY27_04155).
(7) 2-Methoxy-6-all-trans-polyprenyl-1,4-benzoquinol <=> 5-Methoxy-2-methyl-3-(all-trans-polyprenyl)benzene-1,4-diol. S-Adenosyl-L-methionine + 2-Methoxy-6-all-trans-polyprenyl-1,4-benzoquinol <=> S-Adenosyl-L-homocysteine + 5-Methoxy-2-methyl-3-(all-trans-polyprenyl)benzene-1,4-diol (R09737, EC 2.1.1.201). Catalysed by demethylmenaquinone methyltransferase / 2-methoxy-6-polyprenyl-1,4-benzoquinol methylase: ubiE.
(8) 5-Methoxy-2-methyl-3-(all-trans-polyprenyl)benzene-1,4-diol <=> 3-Demethylubiquinol. 5-Methoxy-2-methyl-3-(all-trans-polyprenyl)benzene-1,4-diol + Reduced acceptor + Oxygen <=> 3-Demethylubiquinol + Acceptor + H2O (R12067, EC 1.14.99.60). Catalysed by 3-demethoxyubiquinol 3-hydroxylase: ubiF (AAEY27_15485).
(9) 3-Demethylubiquinol <=> Ubiquinol. S-Adenosyl-L-methionine + 3-Demethylubiquinol <=> S-Adenosyl-L-homocysteine + Ubiquinol (R12657, EC 2.1.1.64). Catalysed by 2-polyprenyl-6-hydroxyphenyl methylase / 3-demethylubiquinone-9 3-methyltransferase: ubiG.

## Lysine biosynthesis, succinyl-DAP pathway, aspartate => lysine (module M00016, complete in this genome)
(1) L-Aspartate <=> 4-Phospho-L-aspartate. Reaction R00480 (lysC, thrA), as in step 1 of module M00017.
(2) 4-Phospho-L-aspartate <=> L-Aspartate 4-semialdehyde. Reaction R02291 (asd), as in step 2 of module M00017.
(3) L-Aspartate 4-semialdehyde <=> (2S,4S)-4-Hydroxy-2,3,4,5-tetrahydrodipicolinate. L-Aspartate 4-semialdehyde + Pyruvate <=> (2S,4S)-4-Hydroxy-2,3,4,5-tetrahydrodipicolinate + H2O (R10147, EC 4.3.3.7). Catalysed by 4-hydroxy-tetrahydrodipicolinate synthase: AAEY27_10170.
(4) (2S,4S)-4-Hydroxy-2,3,4,5-tetrahydrodipicolinate <=> 2,3,4,5-Tetrahydrodipicolinate. 2,3,4,5-Tetrahydrodipicolinate + NAD+ + H2O <=> (2S,4S)-4-Hydroxy-2,3,4,5-tetrahydrodipicolinate + NADH + H+ (R04198, EC 1.17.1.8). Catalysed by 4-hydroxy-tetrahydrodipicolinate reductase: dapB (AAEY27_18480). Alternatively: 2,3,4,5-Tetrahydrodipicolinate + NADP+ + H2O <=> (2S,4S)-4-Hydroxy-2,3,4,5-tetrahydrodipicolinate + NADPH + H+ (R04199, EC 1.17.1.8). Catalysed by 4-hydroxy-tetrahydrodipicolinate reductase: dapB.
(5) 2,3,4,5-Tetrahydrodipicolinate <=> N-Succinyl-2-L-amino-6-oxoheptanedioate. Succinyl-CoA + 2,3,4,5-Tetrahydrodipicolinate + H2O <=> CoA + N-Succinyl-2-L-amino-6-oxoheptanedioate (R04365, EC 2.3.1.117). Catalysed by 2,3,4,5-tetrahydropyridine-2,6-dicarboxylate N-succinyltransferase: dapD (AAEY27_17925).
(6) N-Succinyl-2-L-amino-6-oxoheptanedioate <=> N-Succinyl-LL-2,6-diaminoheptanedioate. Reaction R04475.
(7) N-Succinyl-LL-2,6-diaminoheptanedioate <=> LL-2,6-Diaminoheptanedioate. N-Succinyl-LL-2,6-diaminoheptanedioate + H2O <=> Succinate + LL-2,6-Diaminoheptanedioate (R02734, EC 3.5.1.18). Catalysed by succinyl-diaminopimelate desuccinylase: dapE (AAEY27_06555).
(8) LL-2,6-Diaminoheptanedioate <=> meso-2,6-Diaminoheptanedioate (R02735, EC 5.1.1.7). Catalysed by diaminopimelate epimerase: dapF (AAEY27_21240).
(9) meso-2,6-Diaminoheptanedioate <=> L-Lysine. meso-2,6-Diaminoheptanedioate <=> L-Lysine + CO2 (R00451, EC 4.1.1.20). Catalysed by diaminopimelate decarboxylase: lysA (AAEY27_04575).

## C5 isoprenoid biosynthesis, non-mevalonate pathway (module M00096, complete in this genome)
(1) D-Glyceraldehyde 3-phosphate + Pyruvate <=> 1-Deoxy-D-xylulose 5-phosphate. Pyruvate + D-Glyceraldehyde 3-phosphate <=> 1-Deoxy-D-xylulose 5-phosphate + CO2 (R05636, EC 2.2.1.7). Catalysed by 1-deoxy-D-xylulose-5-phosphate synthase: dxs (AAEY27_16755).
(2) 1-Deoxy-D-xylulose 5-phosphate <=> 2-C-Methyl-D-erythritol 4-phosphate. 2-C-Methyl-D-erythritol 4-phosphate + NADP+ <=> 1-Deoxy-D-xylulose 5-phosphate + NADPH + H+ (R05688, EC 1.1.1.267). Catalysed by 1-deoxy-D-xylulose-5-phosphate reductoisomerase: ispC (AAEY27_17890).
(3) 2-C-Methyl-D-erythritol 4-phosphate <=> 4-(Cytidine 5'-diphospho)-2-C-methyl-D-erythritol. 2-C-Methyl-D-erythritol 4-phosphate + CTP <=> 4-(Cytidine 5'-diphospho)-2-C-methyl-D-erythritol + Diphosphate (R05633, EC 2.7.7.60). Catalysed by 2-C-methyl-D-erythritol 4-phosphate cytidylyltransferase: ispD (AAEY27_04790).
(4) 4-(Cytidine 5'-diphospho)-2-C-methyl-D-erythritol <=> 2-Phospho-4-(cytidine 5'-diphospho)-2-C-methyl-D-erythritol. 4-(Cytidine 5'-diphospho)-2-C-methyl-D-erythritol + ATP <=> 2-Phospho-4-(cytidine 5'-diphospho)-2-C-methyl-D-erythritol + ADP (R05634, EC 2.7.1.148). Catalysed by 4-diphosphocytidyl-2-C-methyl-D-erythritol kinase: ispE (AAEY27_10410).
(5) 2-Phospho-4-(cytidine 5'-diphospho)-2-C-methyl-D-erythritol <=> 2-C-Methyl-D-erythritol 2,4-cyclodiphosphate. 2-Phospho-4-(cytidine 5'-diphospho)-2-C-methyl-D-erythritol <=> 2-C-Methyl-D-erythritol 2,4-cyclodiphosphate + CMP (R05637, EC 4.6.1.12). Catalysed by 2-C-methyl-D-erythritol 2,4-cyclodiphosphate synthase: ispF (AAEY27_04795).
(6) 2-C-Methyl-D-erythritol 2,4-cyclodiphosphate <=> 1-Hydroxy-2-methyl-2-butenyl 4-diphosphate. 2-C-Methyl-D-erythritol 2,4-cyclodiphosphate + 2 Reduced ferredoxin <=> 1-Hydroxy-2-methyl-2-butenyl 4-diphosphate + H2O + 2 Oxidized ferredoxin (R08689, EC 1.17.7.1). Catalysed by (E)-4-hydroxy-3-methylbut-2-enyl-diphosphate synthase: ispG (AAEY27_06315). Alternatively: 1-Hydroxy-2-methyl-2-butenyl 4-diphosphate + H2O + Oxidized flavodoxin <=> 2-C-Methyl-D-erythritol 2,4-cyclodiphosphate + Reduced flavodoxin (R10859, EC 1.17.7.3). Catalysed by (E)-4-hydroxy-3-methylbut-2-enyl-diphosphate synthase: ispG.
(7) 1-Hydroxy-2-methyl-2-butenyl 4-diphosphate <=> Isopentenyl diphosphate. 1-Hydroxy-2-methyl-2-butenyl 4-diphosphate + 2 Reduced ferredoxin + 2 H+ <=> Isopentenyl diphosphate + 2 Oxidized ferredoxin + H2O (R05884, EC 1.17.7.4). Catalysed by 4-hydroxy-3-methylbut-2-en-1-yl diphosphate reductase: ispH (AAEY27_18490).
(8) Isopentenyl diphosphate <=> Dimethylallyl diphosphate (R01123, EC 5.3.3.2). Catalysed by isopentenyl-diphosphate Delta-isomerase: idi (AAEY27_04245).

## Deoxyribonucleotide biosynthesis, ADP/GDP/CDP/UDP => dATP/dGTP/dCTP/dUTP (module M00053, complete in this genome)
(1) ADP <=> dADP. dADP + Thioredoxin disulfide + H2O <=> Thioredoxin + ADP (R02017, EC 1.17.4.1). Catalysed by ribonucleoside-diphosphate reductase alpha chain: nrdE (AAEY27_05285), nrdA (AAEY27_07540); ribonucleoside-diphosphate reductase beta chain: nrdF (AAEY27_05280), nrdB (AAEY27_07535).
(2) dADP <=> dATP. ATP + dADP <=> ADP + dATP (R01137, EC 2.7.4.6). Catalysed by nucleoside-diphosphate kinase: ndk (AAEY27_06300).
(3) New starting compound: GDP <=> dGDP. dGDP + Thioredoxin disulfide + H2O <=> GDP + Thioredoxin (R02019, EC 1.17.4.1). Catalysed by ribonucleoside-diphosphate reductase alpha chain: nrdE, nrdA; ribonucleoside-diphosphate reductase beta chain: nrdF, nrdB.
(4) dGDP <=> dGTP. ATP + dGDP <=> ADP + dGTP (R01857, EC 2.7.4.6). Catalysed by nucleoside-diphosphate kinase: ndk.
(5) New starting compound: CDP <=> dCDP. dCDP + Thioredoxin disulfide + H2O <=> Thioredoxin + CDP (R02024, EC 1.17.4.1). Catalysed by ribonucleoside-diphosphate reductase alpha chain: nrdE, nrdA; ribonucleoside-diphosphate reductase beta chain: nrdF, nrdB.
(6) dCDP <=> dCTP. ATP + dCDP <=> ADP + dCTP (R02326, EC 2.7.4.6). Catalysed by nucleoside-diphosphate kinase: ndk.
(7) New starting compound: UDP <=> dUDP. dUDP + Thioredoxin disulfide + H2O <=> Thioredoxin + UDP (R02018, EC 1.17.4.1). Catalysed by ribonucleoside-diphosphate reductase alpha chain: nrdE, nrdA; ribonucleoside-diphosphate reductase beta chain: nrdF, nrdB.
(8) dUDP <=> dUTP. ATP + dUDP <=> ADP + dUTP (R02331, EC 2.7.4.6). Catalysed by nucleoside-diphosphate kinase: ndk.

## Gluconeogenesis, oxaloacetate => fructose-6P (module M00003, complete in this genome)
(1) Oxaloacetate <=> Phosphoenolpyruvate. ATP + Oxaloacetate <=> ADP + Phosphoenolpyruvate + CO2 (R00341, EC 4.1.1.49). Catalysed by phosphoenolpyruvate carboxykinase (ATP): pckA (AAEY27_01775).
(2) Phosphoenolpyruvate <=> 2-Phospho-D-glycerate. Reaction R00658 (eno), as in step 9 of module M00001.
(3) 2-Phospho-D-glycerate <=> 3-Phospho-D-glycerate. Reaction R01518 (gpmA, gpmM, gpmB), as in step 8 of module M00001.
(4) 3-Phospho-D-glycerate <=> 3-Phospho-D-glyceroyl phosphate. Reaction R01512 (pgk), as in step 7 of module M00001.
(5) 3-Phospho-D-glyceroyl phosphate <=> D-Glyceraldehyde 3-phosphate. Reaction R01061 (gap, gapA), as in step 6 of module M00001.
(6) D-Glyceraldehyde 3-phosphate <=> Glycerone phosphate. Reaction R01015 (tpiA), as in step 5 of module M00001.
(7) Glycerone phosphate + D-Glyceraldehyde 3-phosphate <=> D-Fructose 1,6-bisphosphate. Reaction R01068 (fbaB), as in step 4 of module M00001.
(8) D-Fructose 1,6-bisphosphate <=> D-Fructose 6-phosphate. D-Fructose 1,6-bisphosphate + H2O <=> D-Fructose 6-phosphate + Orthophosphate (R00762, EC 3.1.3.11). Catalysed by fructose-1,6-bisphosphatase II: glpX (AAEY27_21670); fructose-1,6-bisphosphatase I: fbp (AAEY27_19565).

## Cobalamin biosynthesis, cobyrinate a,c-diamide => cobalamin (module M00122, complete in this genome)
(1) Cob(II)yrinate a,c diamide <=> Adenosyl cobyrinate a,c diamide. 2 ATP + 2 Cob(II)yrinate a,c diamide + [Reduced NADPH---hemoprotein reductase] <=> 2 Triphosphate + 2 Adenosyl cobyrinate a,c diamide + [Oxidized NADPH---hemoprotein reductase] (R12184, EC 2.5.1.17). Catalysed by cob(I)alamin adenosyltransferase: cobO (AAEY27_10720).
(2) Adenosyl cobyrinate a,c diamide <=> Adenosyl cobyrinate hexaamide. Reaction R05225.
(3) Adenosyl cobyrinate hexaamide <=> Adenosyl cobinamide. ATP + Adenosyl cobyrinate hexaamide + (R)-1-Aminopropan-2-ol <=> ADP + Orthophosphate + Adenosyl cobinamide (R07302, EC 6.3.1.10). Catalysed by adenosylcobinamide-phosphate synthase: cbiB (AAEY27_08550).
(4) Adenosyl cobinamide <=> Adenosyl cobinamide phosphate. Adenosyl cobinamide + ATP <=> Adenosyl cobinamide phosphate + ADP (R05221, EC 2.7.1.156). Catalysed by adenosylcobinamide kinase / adenosylcobinamide-phosphate guanylyltransferase: cobU (AAEY27_08630). Alternatively: Adenosyl cobinamide + GTP <=> Adenosyl cobinamide phosphate + GDP (R06558, EC 2.7.1.156). Catalysed by adenosylcobinamide kinase / adenosylcobinamide-phosphate guanylyltransferase: cobU.
  Alternative to steps 3-4: Adenosyl cobyrinate hexaamide <=> Adenosyl cobinamide phosphate. Adenosyl cobyrinate hexaamide + D-1-Aminopropan-2-ol O-phosphate + ATP <=> Adenosyl cobinamide phosphate + ADP + Orthophosphate (R06529, EC 6.3.1.10). Catalysed by adenosylcobinamide-phosphate synthase: cbiB.
(5) Adenosyl cobinamide phosphate <=> Adenosine-GDP-cobinamide. Adenosyl cobinamide phosphate + GTP <=> Adenosine-GDP-cobinamide + Diphosphate (R05222, EC 2.7.7.62). Catalysed by adenosylcobinamide kinase / adenosylcobinamide-phosphate guanylyltransferase: cobU.
(6) New starting compound: Dimethylbenzimidazole <=> N1-(5-Phospho-alpha-D-ribosyl)-5,6-dimethylbenzimidazole. Nicotinate D-ribonucleotide + Dimethylbenzimidazole <=> Nicotinate + N1-(5-Phospho-alpha-D-ribosyl)-5,6-dimethylbenzimidazole + H+ (R04148, EC 2.4.2.21). Catalysed by nicotinate-nucleotide--dimethylbenzimidazole phosphoribosyltransferase: cobT (AAEY27_08640).
(7) N1-(5-Phospho-alpha-D-ribosyl)-5,6-dimethylbenzimidazole <=> alpha-Ribazole. Reaction R04594.
(8) Adenosine-GDP-cobinamide + alpha-Ribazole <=> Cobamide coenzyme. Cobamide coenzyme + GMP <=> Adenosine-GDP-cobinamide + alpha-Ribazole (R05223, EC 2.7.8.26). Catalysed by adenosylcobinamide-GDP ribazoletransferase: cobS (AAEY27_08635).

## Pimeloyl-ACP biosynthesis, BioC-BioH pathway, malonyl-ACP => pimeloyl-ACP (module M00572, complete in this genome)
(1) Malonyl-[acyl-carrier protein] <=> Malonyl-[acp] methyl ester. S-Adenosyl-L-methionine + Malonyl-[acyl-carrier protein] <=> S-Adenosyl-L-homocysteine + Malonyl-[acp] methyl ester (R09543, EC 2.1.1.197). Catalysed by malonyl-CoA O-methyltransferase: bioC (AAEY27_15040).
(2) Malonyl-[acp] methyl ester <=> 3-Ketoglutaryl-[acp] methyl ester. Malonyl-[acp] methyl ester + Malonyl-[acyl-carrier protein] <=> 3-Ketoglutaryl-[acp] methyl ester + CO2 + Acyl-carrier protein (R10115, EC 2.3.1.41). Catalysed by 3-oxoacyl-[acyl-carrier-protein] synthase I: fabB.
(3) 3-Ketoglutaryl-[acp] methyl ester <=> 3-Hydroxyglutaryl-[acp] methyl ester. Reaction R10116.
